One subsystem of EMBL GEMs Reyranella massiliensis 521, a genome-scale metabolic model of Reyranella massiliensis 521: 3 reactions and 3 genes.
The model file names no subsystems; reactions are grouped by the subsystem or pathway that their identifiers have in BiGG, VMH, KEGG or MetaCyc, so a group may be only a fragment of its pathway.

- L-Homoserine + NAD+ <-> L-Aspartate 4-semialdehyde + H+ + NADH in the cytosol. HSDx (EC 1.1.1.3), encoded by WP_043283768.1.
- L-Allo-threonine -> Acetaldehyde + Glycine in the cytosol. L-allo-Threonine Aldolase (EC 4.1.2.5), encoded by WP_020695691.1 or WP_043283919.1.
- L-Threonine -> Acetaldehyde + Glycine in the cytosol. Threonine aldolase (EC 4.1.2.5), encoded by WP_020695691.1 or WP_043283919.1.

Subsystem: Glycine, serine, alanine, and threonine metabolism